A KEGG organism pathway
Organism: Botrytis cinerea (gray mold) (Eukaryotes > Fungi > Ascomycetes > Leotiomycetes) (part 3 of 3)
Projected from a reference pathway through KEGG orthologs, so not all of it need apply to this organism.

[Further reactions]
* Phosphatidylethanolamine <=> 1,2-Diacyl-sn-glycerol. CDP-ethanolamine + 1,2-Diacyl-sn-glycerol <=> CMP + Phosphatidylethanolamine (R02057, EC 2.7.8.1). Catalysed by ethanolaminephosphotransferase: BCIN_05g07340, BCIN_06g02130.
* ADP <=> ATP. ATP + NDP <=> ADP + Nucleoside triphosphate (R00331, EC 2.7.4.6). Catalysed by nucleoside-diphosphate kinase: Bcynk1 (BCIN_02g01060).
* L-Ornithine <=> L-Glutamate 5-semialdehyde. L-Ornithine + 2-Oxoglutarate <=> L-Glutamate 5-semialdehyde + L-Glutamate (R00667, EC 2.6.1.13). Catalysed by ornithine--oxo-acid transaminase: BCIN_07g00730.
* L-Glutamate 5-semialdehyde <=> L-Glutamyl 5-phosphate. L-Glutamate 5-semialdehyde + Orthophosphate + NADP+ <=> L-Glutamyl 5-phosphate + NADPH + H+ (R03313, EC 1.2.1.41). Catalysed by glutamate-5-semialdehyde dehydrogenase: Bcpro2 (BCIN_04g00260).
* N-Acetyl-L-glutamate 5-semialdehyde <=> N-Acetyl-L-glutamate 5-phosphate. N-Acetyl-L-glutamate 5-semialdehyde + Orthophosphate + NADP+ <=> N-Acetyl-L-glutamate 5-phosphate + NADPH + H+ (R03443, EC 1.2.1.38). Catalysed by N-acetyl-gamma-glutamyl-phosphate reductase / acetylglutamate kinase: Bcarg5.
* L-Ornithine <=> Putrescine. L-Ornithine <=> Putrescine + CO2 (R00670, EC 4.1.1.17). Catalysed by ornithine decarboxylase: BCIN_05g05860, Bcspe1 (BCIN_06g02830), BCIN_08g01800.
* N-Methylputrescine <=> 1-Methylpyrrolinium. N-Methylputrescine + Oxygen + H+ <=> 1-Methylpyrrolinium + Hydrogen peroxide + Ammonia (R04027, EC 1.4.3.21). Catalysed by primary-amine oxidase: BCIN_01g08900, BCIN_02g05100, BCIN_05g07030.
* S-Adenosylmethioninamine + Putrescine <=> Spermidine. S-Adenosylmethioninamine + Putrescine <=> 5'-Methylthioadenosine + Spermidine (R01920, EC 2.5.1.16). Catalysed by spermidine synthase: BCIN_14g01740.
* sn-Glycerol 3-phosphate <=> Glycerone phosphate. sn-Glycerol 3-phosphate + NAD+ <=> Glycerone phosphate + NADH + H+ (R00842, EC 1.1.1.8). Catalysed by glycerol-3-phosphate dehydrogenase (NAD+): BCIN_01g10320.
* sn-Glycerol 3-phosphate <=> Glycerone phosphate. sn-Glycerol 3-phosphate + FAD <=> Glycerone phosphate + FADH2 (R00848, EC 1.1.5.3). Catalysed by glycerol-3-phosphate dehydrogenase: Bcgut2 (BCIN_04g06400).
* sn-Glycerol 3-phosphate <=> 1-Acyl-sn-glycerol 3-phosphate. sn-Glycerol 3-phosphate + Acyl-CoA <=> 1-Acyl-sn-glycerol 3-phosphate + CoA (R00851, EC 2.3.1.15). Catalysed by glycerol-3-phosphate O-acyltransferase / dihydroxyacetone phosphate acyltransferase: BCIN_03g05100.
* D-Ribulose 5-phosphate <=> D-Xylulose 5-phosphate (R01529, EC 5.1.3.1). Catalysed by ribulose-phosphate 3-epimerase: Bcrpe1 (BCIN_02g02110).
* 4-Hydroxy-3-polyprenylbenzoate <=> 3,4-Dihydroxy-5-polyprenylbenzoate. 4-Hydroxy-3-polyprenylbenzoate + 2 Reduced [2Fe-2S] ferredoxin + Oxygen + 2 H+ <=> 3,4-Dihydroxy-5-polyprenylbenzoate + 2 Oxidized [2Fe-2S] ferredoxin + H2O (R08770, EC 1.14.15.45). Catalysed by 4-hydroxy-3-polyprenylbenzoate 5-hydroxylase / 2-methoxy-6-polyprenylphenol 4-hydroxylase: Bccoq6 (BCIN_07g04710).
* 3,4-Dihydroxy-5-polyprenylbenzoate <=> 3-Methoxy-4-hydroxy-5-polyprenylbenzoate. 3,4-Dihydroxy-5-polyprenylbenzoate + S-Adenosyl-L-methionine <=> 3-Methoxy-4-hydroxy-5-polyprenylbenzoate + S-Adenosyl-L-homocysteine (R08771, EC 2.1.1.114). Catalysed by polyprenyldihydroxybenzoate methyltransferase / 3-demethylubiquinol 3-O-methyltransferase: Bccoq3 (BCIN_08g04760).
* 3-Methoxy-4-hydroxy-5-polyprenylbenzoate <=> 2-Polyprenyl-6-methoxyphenol. 3-Methoxy-4-hydroxy-5-polyprenylbenzoate <=> 2-Polyprenyl-6-methoxyphenol + CO2 (R08772, EC 4.1.1.130). Catalysed by 4-hydroxy-3-methoxy-5-polyprenylbenzoate decarboxylase: Bccoq4 (BCIN_01g01870).
* 2-Polyprenyl-6-methoxyphenol <=> 2-Polyprenyl-6-methoxy-1,4-benzoquinone. 2-Polyprenyl-6-methoxyphenol + Oxygen <=> 2-Polyprenyl-6-methoxy-1,4-benzoquinone + H2O (R08773, EC 1.14.13.-). Catalysed by 4-hydroxy-3-polyprenylbenzoate 5-hydroxylase / 2-methoxy-6-polyprenylphenol 4-hydroxylase: Bccoq6.
* 2-Polyprenyl-6-methoxy-1,4-benzoquinone <=> 2-Polyprenyl-3-methyl-6-methoxy-1,4-benzoquinone. 2-Polyprenyl-6-methoxy-1,4-benzoquinone + S-Adenosyl-L-methionine <=> 2-Polyprenyl-3-methyl-6-methoxy-1,4-benzoquinone + S-Adenosyl-L-homocysteine (R08774). Catalysed by 2-methoxy-6-polyprenyl-1,4-benzoquinol methylase: Bccoq5.
* 2-Polyprenyl-3-methyl-6-methoxy-1,4-benzoquinone <=> 2-Polyprenyl-3-methyl-5-hydroxy-6-methoxy-1,4-benzoquinone. 2-Polyprenyl-3-methyl-6-methoxy-1,4-benzoquinone + Reduced acceptor + Oxygen <=> 2-Polyprenyl-3-methyl-5-hydroxy-6-methoxy-1,4-benzoquinone + Acceptor + H2O (R08775, EC 1.14.13.-). Catalysed by 3-demethoxyubiquinol 3-hydroxylase: Bccat5.
* 2-Polyprenyl-3-methyl-5-hydroxy-6-methoxy-1,4-benzoquinone <=> Ubiquinone. 2-Polyprenyl-3-methyl-5-hydroxy-6-methoxy-1,4-benzoquinone + S-Adenosyl-L-methionine <=> Ubiquinone + S-Adenosyl-L-homocysteine (R08781, EC 2.1.1.64). Catalysed by polyprenyldihydroxybenzoate methyltransferase / 3-demethylubiquinol 3-O-methyltransferase: Bccoq3.
* 2-Polyprenyl-3-methyl-6-methoxy-1,4-benzoquinone <=> 2-Polyprenyl-3-methyl-5-hydroxy-6-methoxy-1,4-benzoquinone. 2-Polyprenyl-3-methyl-6-methoxy-1,4-benzoquinone + NADH + Oxygen <=> 2-Polyprenyl-3-methyl-5-hydroxy-6-methoxy-1,4-benzoquinone + NAD+ + H2O (R13408, EC 1.14.13.253). Catalysed by 3-demethoxyubiquinone 3-hydroxylase (NADH): Bccat5.
* D-Fructose 6-phosphate <=> D-Fructose 1,6-bisphosphate. ATP + D-Fructose 6-phosphate <=> ADP + D-Fructose 1,6-bisphosphate (R00756, EC 2.7.1.11). Catalysed by 6-phosphofructokinase 1: BCIN_08g06300.
* D-Fructose 1,6-bisphosphate <=> Glycerone phosphate + D-Glyceraldehyde 3-phosphate (R01068, EC 4.1.2.13). Catalysed by fructose-bisphosphate aldolase, class II: BCIN_07g03760, Bcfba1 (BCIN_11g03090).
* D-Glyceraldehyde 3-phosphate <=> Glycerone phosphate (R01015, EC 5.3.1.1). Catalysed by triosephosphate isomerase (TIM): BCIN_08g05220.
* D-Glyceraldehyde 3-phosphate <=> 3-Phospho-D-glyceroyl phosphate. D-Glyceraldehyde 3-phosphate + Orthophosphate + NAD+ <=> 3-Phospho-D-glyceroyl phosphate + NADH + H+ (R01061, EC 1.2.1.12). Catalysed by glyceraldehyde 3-phosphate dehydrogenase (phosphorylating): BCIN_09g05560, BCIN_15g02120.
* D-Glyceraldehyde 3-phosphate + D-Fructose 6-phosphate <=> D-Erythrose 4-phosphate + D-Xylulose 5-phosphate. D-Fructose 6-phosphate + D-Glyceraldehyde 3-phosphate <=> D-Erythrose 4-phosphate + D-Xylulose 5-phosphate (R01067, EC 2.2.1.1). Catalysed by transketolase: BCIN_14g01980.
* D-Glyceraldehyde 3-phosphate + Sedoheptulose 7-phosphate <=> D-Xylulose 5-phosphate + D-Ribose 5-phosphate. Sedoheptulose 7-phosphate + D-Glyceraldehyde 3-phosphate <=> D-Ribose 5-phosphate + D-Xylulose 5-phosphate (R01641, EC 2.2.1.1). Catalysed by transketolase: BCIN_14g01980.
* D-Ribose 5-phosphate <=> 5-Phospho-alpha-D-ribose 1-diphosphate. ATP + D-Ribose 5-phosphate <=> AMP + 5-Phospho-alpha-D-ribose 1-diphosphate (R01049, EC 2.7.6.1). Catalysed by ribose-phosphate pyrophosphokinase: BCIN_04g05060, Bcprs5 (BCIN_05g05580), Bcprs1 (BCIN_06g00790).
* D-Ribose 5-phosphate <=> D-Ribulose 5-phosphate (R01056, EC 5.3.1.6). Catalysed by ribose 5-phosphate isomerase A: Bcrki1 (BCIN_12g02170).
* D-Glyceraldehyde 3-phosphate + Sedoheptulose 7-phosphate <=> D-Erythrose 4-phosphate + D-Fructose 6-phosphate. Sedoheptulose 7-phosphate + D-Glyceraldehyde 3-phosphate <=> D-Erythrose 4-phosphate + D-Fructose 6-phosphate (R08575, EC 2.2.1.2). Catalysed by transaldolase: BCIN_03g03360.
* D-Fructose 6-phosphate <=> D-Fructose 1,6-bisphosphate. D-Fructose 1,6-bisphosphate + H2O <=> D-Fructose 6-phosphate + Orthophosphate (R00762, EC 3.1.3.11). Catalysed by fructose-1,6-bisphosphatase I: Bcfbp1 (BCIN_08g04730).
* L-2-Aminoadipate <=> 2-Oxoadipate. L-2-Aminoadipate + 2-Oxoglutarate <=> 2-Oxoadipate + L-Glutamate (R01939, EC 2.6.1.39). Catalysed by aromatic amino acid aminotransferase I / 2-aminoadipate transaminase: Bcaro8.
* 2-Oxoadipate <=> Glutaryl-CoA. 2-Oxoadipate + CoA + NAD+ <=> Glutaryl-CoA + CO2 + NADH + H+ (R01933, EC 1.2.1.-). Catalysed by dihydrolipoyl dehydrogenase: BCIN_02g06400; 2-oxoglutarate dehydrogenase E2 component (dihydrolipoamide succinyltransferase): Bckgd2.
* Glutaryl-CoA <=> Crotonoyl-CoA. Glutaryl-CoA + Electron-transferring flavoprotein <=> Crotonoyl-CoA + Reduced electron-transferring flavoprotein + CO2 (R02488, EC 1.3.8.6). Catalysed by glutaryl-CoA dehydrogenase: BCIN_02g04910.
* L-2-Aminoadipate <=> L-2-Aminoadipate adenylate. L-2-Aminoadipate + ATP <=> L-2-Aminoadipate adenylate + Diphosphate (R03098, EC 1.2.1.95). Catalysed by L-2-aminoadipate reductase: Bclys2 (BCIN_04g00140).
* L-2-Aminoadipate adenylate <=> alpha-Aminoadipoyl-S-acyl enzyme. L-2-Aminoadipate adenylate + Holo-Lys2 <=> alpha-Aminoadipoyl-S-acyl enzyme + AMP (R04863, EC 1.2.1.95). Catalysed by L-2-aminoadipate reductase: Bclys2.
* alpha-Aminoadipoyl-S-acyl enzyme <=> L-2-Aminoadipate 6-semialdehyde. alpha-Aminoadipoyl-S-acyl enzyme + NADPH + H+ <=> L-2-Aminoadipate 6-semialdehyde + Holo-Lys2 + NADP+ (R04390, EC 1.2.1.95). Catalysed by L-2-aminoadipate reductase: Bclys2.
* N6-(L-1,3-Dicarboxypropyl)-L-lysine <=> L-Lysine. N6-(L-1,3-Dicarboxypropyl)-L-lysine + NAD+ + H2O <=> L-Lysine + 2-Oxoglutarate + NADH + H+ (R00715, EC 1.5.1.7). Catalysed by saccharopine dehydrogenase (NAD+, L-lysine forming): Bclys1 (BCIN_05g04270).
* L-2-Aminoadipate 6-semialdehyde <=> N6-(L-1,3-Dicarboxypropyl)-L-lysine. N6-(L-1,3-Dicarboxypropyl)-L-lysine + NADP+ + H2O <=> L-Glutamate + L-2-Aminoadipate 6-semialdehyde + NADPH + H+ (R02315, EC 1.5.1.10). Catalysed by saccharopine dehydrogenase (NADP+, L-glutamate forming): Bclys9 (BCIN_03g09280).
* Cephalosporin C <=> (7R)-7-(5-Carboxy-5-oxopentanoyl)aminocephalosporinate. Cephalosporin C + H2O + Oxygen <=> (7R)-7-(5-Carboxy-5-oxopentanoyl)aminocephalosporinate + Ammonia + Hydrogen peroxide (R07400, EC 1.4.3.3). Catalysed by D-amino-acid oxidase: Bcdao1 (BCIN_12g04240), Bcdao3 (BCIN_13g00810).
* S-Adenosyl-L-methionine <=> S-Adenosylmethioninamine. S-Adenosyl-L-methionine + H+ <=> S-Adenosylmethioninamine + CO2 (R00178, EC 4.1.1.50). Catalysed by S-adenosylmethionine decarboxylase: Bcspe2 (BCIN_02g03180).
* L-Arginine <=> Urea + L-Ornithine. L-Arginine + H2O <=> L-Ornithine + Urea (R00551, EC 3.5.3.1). Catalysed by arginase: Bccar1 (BCIN_07g00340).
* Prephenate <=> 3-(4-Hydroxyphenyl)pyruvate. Prephenate + NADP+ <=> 3-(4-Hydroxyphenyl)pyruvate + CO2 + NADPH + H+ (R01730, EC 1.3.1.13). Catalysed by prephenate dehydrogenase (NADP+): Bctyr1 (BCIN_03g06980).
* Isocitrate <=> 2-Oxoglutarate. Isocitrate + NAD+ <=> 2-Oxoglutarate + CO2 + NADH + H+ (R00709, EC 1.1.1.41). Catalysed by isocitrate dehydrogenase (NAD+): Bcidh1 (BCIN_01g07460), Bcidh2 (BCIN_07g04280).
* Isocitrate <=> Oxalosuccinate. Isocitrate + NADP+ <=> Oxalosuccinate + NADPH + H+ (R01899, EC 1.1.1.42). Catalysed by isocitrate dehydrogenase: BCIN_09g00980.
* Oxalosuccinate <=> 2-Oxoglutarate. Oxalosuccinate <=> 2-Oxoglutarate + CO2 (R00268, EC 1.1.1.42). Catalysed by isocitrate dehydrogenase: BCIN_09g00980.
* (S)-Malate <=> Fumarate. (S)-Malate <=> Fumarate + H2O (R01082, EC 4.2.1.2). Catalysed by fumarate hydratase, class II: Bcfum1 (BCIN_09g03220).
* D-Glucose 1-phosphate <=> ADP-glucose. ADP-glucose + H2O <=> AMP + D-Glucose 1-phosphate (R00951, EC 3.6.1.21). Catalysed by ADP-sugar diphosphatase: BCIN_08g01920.
* D-Glucose 1-phosphate <=> alpha-D-Glucose 6-phosphate (R00959, EC 5.4.2.2). Catalysed by phosphoglucomutase: BCIN_11g02490.
* alpha-D-Glucose 6-phosphate <=> beta-D-Glucose 6-phosphate (R02739, EC 5.1.3.15, 5.3.1.9). Catalysed by glucose-6-phosphate 1-epimerase: BCIN_01g07070; glucose-6-phosphate isomerase: Bcpgi1 (BCIN_15g04970).
* beta-D-Glucose 6-phosphate <=> D-Glucono-1,5-lactone 6-phosphate. beta-D-Glucose 6-phosphate + NADP+ <=> D-Glucono-1,5-lactone 6-phosphate + NADPH + H+ (R02736, EC 1.1.1.363, 1.1.1.49). Catalysed by glucose-6-phosphate 1-dehydrogenase: Bczwf1 (BCIN_01g09650).
* D-Glucono-1,5-lactone 6-phosphate <=> 6-Phospho-D-gluconate. D-Glucono-1,5-lactone 6-phosphate + H2O <=> 6-Phospho-D-gluconate (R02035, EC 3.1.1.31). Catalysed by 6-phosphogluconolactonase: BCIN_10g00110.
* 6-Phospho-D-gluconate <=> D-Ribulose 5-phosphate. 6-Phospho-D-gluconate + NADP+ <=> D-Ribulose 5-phosphate + CO2 + NADPH + H+ (R01528, EC 1.1.1.44). Catalysed by 6-phosphogluconate dehydrogenase: BCIN_07g02610.
* 6-Phospho-D-gluconate <=> D-Ribulose 5-phosphate. 6-Phospho-D-gluconate + NAD+ <=> D-Ribulose 5-phosphate + CO2 + NADH + H+ (R10221, EC 1.1.1.343). Catalysed by 6-phosphogluconate dehydrogenase: BCIN_07g02610.
* beta-D-Glucose 6-phosphate <=> D-Glucono-1,5-lactone 6-phosphate. beta-D-Glucose 6-phosphate + NAD+ <=> D-Glucono-1,5-lactone 6-phosphate + NADH + H+ (R10907, EC 1.1.1.363). Catalysed by glucose-6-phosphate 1-dehydrogenase: Bczwf1.
* alpha-D-Glucose 6-phosphate <=> beta-D-Fructose 6-phosphate (R02740, EC 5.3.1.9). Catalysed by glucose-6-phosphate isomerase: Bcpgi1.
* alpha-D-Glucose 6-phosphate <=> D-Fructose 6-phosphate (R13199, EC 5.3.1.9). Catalysed by glucose-6-phosphate isomerase: Bcpgi1.
* D-Glucose 1-phosphate <=> D-Glucose 6-phosphate (R08639, EC 5.4.2.2). Catalysed by phosphoglucomutase: BCIN_11g02490.
* D-Glucose 6-phosphate <=> D-Glucose. ATP + D-Glucose <=> ADP + D-Glucose 6-phosphate (R00299, EC 2.7.1.1). Catalysed by hexokinase: BCIN_01g09990, Bcglk (BCIN_09g04170), Bchxk (BCIN_11g05700).
* D-Glucono-1,5-lactone <=> D-Gluconic acid. D-Glucono-1,5-lactone + H2O <=> D-Gluconic acid (R01519, EC 3.1.1.17). Catalysed by gluconolactonase: BCIN_02g09380, BCIN_04g02390, BCIN_09g00770, BCIN_12g03370.
* D-Gluconic acid <=> 6-Phospho-D-gluconate. ATP + D-Gluconic acid <=> ADP + 6-Phospho-D-gluconate (R01737, EC 2.7.1.12). Catalysed by gluconokinase: BCIN_11g04240.
* D-Glucose 6-phosphate <=> D-Fructose 6-phosphate (R00771, EC 5.3.1.9). Catalysed by glucose-6-phosphate isomerase: Bcpgi1.
* D-Glucose 6-phosphate <=> 1D-myo-Inositol 3-phosphate (R07324, EC 5.5.1.4). Catalysed by myo-inositol-1-phosphate synthase: Bcino1 (BCIN_14g00540).
* 1D-myo-Inositol 3-phosphate <=> myo-Inositol. 1D-myo-Inositol 3-phosphate + H2O <=> myo-Inositol + Orthophosphate (R01187, EC 3.1.3.25). Catalysed by myo-inositol-1(or 4)-monophosphatase: BCIN_06g00800, BCIN_06g04900.
* Starch <=> D-Glucose 1-phosphate. Starch + Orthophosphate <=> Amylose + D-Glucose 1-phosphate (R02111, EC 2.4.1.1). Catalysed by glycogen phosphorylase: Bcgph1 (BCIN_15g03620); glycogen debranching enzyme: Bcgdb1 (BCIN_01g10310).
* Starch <=> Maltose + Dextrin. Starch <=> Dextrin + Maltose (R02112, EC 3.2.1.1). Catalysed by alpha-amylase: BCIN_02g01420, BCIN_03g00540, BCIN_03g05800, BCIN_04g06250, BCIN_08g02130, BCIN_13g05110.
* Maltodextrin <=> Maltose. Maltodextrin + H2O <=> Maltose (R11262, EC 3.2.1.1). Catalysed by alpha-amylase: BCIN_02g01420, BCIN_03g00540, BCIN_03g05800, BCIN_04g06250, BCIN_08g02130, BCIN_13g05110.
* alpha,alpha-Trehalose <=> D-Glucose. alpha,alpha-Trehalose + H2O <=> 2 D-Glucose (R00010, EC 3.2.1.28). Catalysed by alpha,alpha-trehalase: Bctre1 (BCIN_09g01310).
* L-Homoserine <=> O-Succinyl-L-homoserine. Succinyl-CoA + L-Homoserine <=> CoA + O-Succinyl-L-homoserine (R01777, EC 2.3.1.46). Catalysed by homoserine O-acetyltransferase/O-succinyltransferase: Bcmet2 (BCIN_06g04010).
* O-Succinyl-L-homoserine <=> Succinate + L-Cystathionine. O-Succinyl-L-homoserine + L-Cysteine <=> L-Cystathionine + Succinate (R03260, EC 2.5.1.48). Catalysed by cystathionine gamma-synthase: BcStr2 (BCIN_02g06470).
* Succinate <=> Succinyl-CoA. GTP + Succinate + CoA <=> GDP + Orthophosphate + Succinyl-CoA (R00432, EC 6.2.1.4). Catalysed by succinyl-CoA synthetase alpha subunit: BCIN_10g01530, Bclsc1 (BCIN_11g03450); succinyl-CoA synthetase beta subunit: Bclsc2 (BCIN_15g01380).
* Succinate <=> Succinyl-CoA. ITP + Succinate + CoA <=> IDP + Orthophosphate + Succinyl-CoA (R00727, EC 6.2.1.4). Catalysed by succinyl-CoA synthetase alpha subunit: BCIN_10g01530, Bclsc1; succinyl-CoA synthetase beta subunit: Bclsc2.
* Succinate <=> Fumarate. Quinone + Succinate <=> Hydroquinone + Fumarate (R02164, EC 1.3.5.1). Catalysed by succinate dehydrogenase (ubiquinone) flavoprotein subunit: BCIN_15g01180; succinate dehydrogenase (ubiquinone) iron-sulfur subunit: Bcsdh2 (BCIN_01g04980); succinate dehydrogenase (ubiquinone) cytochrome b560 subunit: BCIN_02g03080; succinate dehydrogenase (ubiquinone) membrane anchor subunit: BCIN_05g04430.
* L-Threonine <=> Glycine. L-Threonine <=> Glycine + Acetaldehyde (R00751, EC 4.1.2.48). Catalysed by threonine aldolase: BCIN_02g03790.
* L-Threonine <=> 2-Oxobutanoate. L-Threonine <=> 2-Oxobutanoate + Ammonia (R00996, EC 4.3.1.19). Catalysed by threonine dehydratase: Bcilv1, BCIN_04g03090; L-serine/L-threonine ammonia-lyase: Bccha1.
* dTDP-L-rhamnose <=> dTDP-4-oxo-6-deoxy-D-glucose. dTDP-L-rhamnose + NADP+ <=> dTDP-4-oxo-6-deoxy-D-glucose + NADPH + H+ (R08935, EC 1.1.1.-). Catalysed by 3,5-epimerase/4-reductase: BCIN_06g02380.
* Fe-coproporphyrin III <=> Coproporphyrin III. Fe-coproporphyrin III + 2 H+ <=> Coproporphyrin III + Fe2+ (R11329, EC 4.99.1.9). Catalysed by protoporphyrin/coproporphyrin ferrochelatase: BCIN_06g03980.
* Aminofructose 6-phosphate <=> Iminoerythrose 4-phosphate. Aminofructose 6-phosphate + D-Ribose 5-phosphate <=> Iminoerythrose 4-phosphate + Sedoheptulose 7-phosphate (R06590, EC 2.2.1.1). Catalysed by transketolase: BCIN_14g01980.
* Cadaverine <=> 5-Aminopentanal. Cadaverine + H2O + Oxygen <=> 5-Aminopentanal + Ammonia + Hydrogen peroxide (R06740, EC 1.4.3.21). Catalysed by primary-amine oxidase: BCIN_01g08900, BCIN_02g05100, BCIN_05g07030.
* AMP <=> ADP. ADP + H2O <=> AMP + Orthophosphate (R00122, EC 3.6.1.5). Catalysed by Golgi apyrase: BCIN_12g02700.
* AMP <=> ADP. ATP + AMP <=> 2 ADP (R00127, EC 2.7.4.3). Catalysed by adenylate kinase: Bcadk1 (BCIN_02g02610); adenylate kinase: Bcfap7 (BCIN_03g06050).
* AMP <=> IMP. AMP + H2O <=> IMP + Ammonia (R00181, EC 3.5.4.6). Catalysed by AMP deaminase: Bcamd1 (BCIN_15g02510).
* IMP <=> 1-(5'-Phosphoribosyl)-5-formamido-4-imidazolecarboxamide. IMP + H2O <=> 1-(5'-Phosphoribosyl)-5-formamido-4-imidazolecarboxamide (R01127, EC 3.5.4.10). Catalysed by phosphoribosylaminoimidazolecarboxamide formyltransferase / IMP cyclohydrolase: BCIN_01g09580.
* IMP <=> Xanthosine 5'-phosphate. IMP + NAD+ + H2O <=> Xanthosine 5'-phosphate + NADH + H+ (R01130, EC 1.1.1.205). Catalysed by IMP dehydrogenase: BCIN_05g08280.
* AMP <=> ADP. Nucleoside triphosphate + AMP <=> NDP + ADP (R00333, EC 2.7.4.10). Catalysed by nucleoside-triphosphate--adenylate kinase: BCIN_05g03250.
* L-Asparagine <=> L-Aspartate. L-Asparagine + H2O <=> L-Aspartate + Ammonia (R00485, EC 3.5.1.1). Catalysed by L-asparaginase: BCIN_09g01040, BCIN_16g00050.
* Sulfate <=> Adenylyl sulfate. ATP + Sulfate <=> Diphosphate + Adenylyl sulfate (R00529, EC 2.7.7.4). Catalysed by sulfate adenylyltransferase: Bcmet3 (BCIN_01g04340).
* L-Asparagine <=> L-Aspartate. ATP + L-Aspartate + L-Glutamine + H2O <=> AMP + Diphosphate + L-Asparagine + L-Glutamate (R00578, EC 6.3.5.4). Catalysed by asparagine synthase (glutamine-hydrolysing): BCIN_04g04490.
* N-Acetylornithine <=> L-Ornithine. N-Acetylornithine + H2O <=> Acetate + L-Ornithine (R00669, EC 3.5.1.16). Catalysed by acetylornithine deacetylase: BCIN_01g04010.
* Ethanol <=> Acetaldehyde. Ethanol + NADP+ <=> Acetaldehyde + NADPH + H+ (R00746, EC 1.1.1.2). Catalysed by alcohol dehydrogenase (NADP+): BCIN_03g04540, BCIN_04g01370, BCIN_06g00400, BCIN_10g05550, BCIN_11g04790, BCIN_14g01580, BCIN_16g05190.
* Ethanol <=> Acetaldehyde. Ethanol + NAD+ <=> Acetaldehyde + NADH + H+ (R00754, EC 1.1.1.1). Catalysed by S-(hydroxymethyl)glutathione dehydrogenase / alcohol dehydrogenase: Bcsfa1 (BCIN_14g01030); alcohol dehydrogenase, propanol-preferring: BCIN_01g02880, BCIN_01g02900, BCIN_13g05580.
* 5-Phosphoribosylamine <=> 5-Phospho-alpha-D-ribose 1-diphosphate. 5-Phosphoribosylamine + Diphosphate + L-Glutamate <=> L-Glutamine + 5-Phospho-alpha-D-ribose 1-diphosphate + H2O (R01072, EC 2.4.2.14). Catalysed by amidophosphoribosyltransferase: Bcade4 (BCIN_09g03710).
* L-Leucine <=> 4-Methyl-2-oxopentanoate. L-Leucine + 2-Oxoglutarate <=> 4-Methyl-2-oxopentanoate + L-Glutamate (R01090, EC 2.6.1.42). Catalysed by branched-chain amino acid aminotransferase: BCIN_01g08330, BCIN_01g09170, BCIN_04g01520, BCIN_11g00970.
* Butanoyl-CoA <=> Crotonoyl-CoA. Butanoyl-CoA + FAD <=> FADH2 + Crotonoyl-CoA (R01175, EC 1.3.3.6, 1.3.8.7). Catalysed by acyl-CoA oxidase: BCIN_14g02030; acyl-CoA dehydrogenase: BCIN_07g03290, BCIN_16g03180; short-chain 2-methylacyl-CoA dehydrogenase: BCIN_12g04690.
* alpha-D-Glucose <=> beta-D-Glucose (R01602, EC 5.1.3.3). Catalysed by aldose 1-epimerase: BCIN_02g07210, BCIN_04g04830.
* beta-D-Glucose <=> beta-D-Glucose 6-phosphate. ATP + beta-D-Glucose <=> ADP + beta-D-Glucose 6-phosphate (R01600, EC 2.7.1.1). Catalysed by hexokinase: BCIN_01g09990, Bcglk, Bchxk.
* alpha-D-Glucose <=> alpha-D-Glucose 6-phosphate. ATP + alpha-D-Glucose <=> ADP + alpha-D-Glucose 6-phosphate (R01786, EC 2.7.1.1). Catalysed by hexokinase: BCIN_01g09990, Bcglk, Bchxk.
* Homoisocitrate <=> 2-Oxoadipate. Homoisocitrate + NAD+ <=> 2-Oxoadipate + CO2 + NADH + H+ (R01934, EC 1.1.1.87). Catalysed by homoisocitrate dehydrogenase: BCIN_06g02300.
* 2-Hexaprenyl-3-methyl-5-hydroxy-6-methoxy-1,4-benzoquinone <=> Ubiquinone-6. 2-Hexaprenyl-3-methyl-5-hydroxy-6-methoxy-1,4-benzoquinone + S-Adenosyl-L-methionine <=> Ubiquinone-6 + S-Adenosyl-L-homocysteine (R02175, EC 2.1.1.64). Catalysed by polyprenyldihydroxybenzoate methyltransferase / 3-demethylubiquinol 3-O-methyltransferase: Bccoq3.
* N-Acetylornithine <=> N-Acetyl-L-glutamate 5-semialdehyde. N-Acetylornithine + 2-Oxoglutarate <=> N-Acetyl-L-glutamate 5-semialdehyde + L-Glutamate (R02283, EC 2.6.1.11). Catalysed by acetylornithine aminotransferase: Bcarg8 (BCIN_04g04770).
* Prunasin <=> Mandelonitrile. Prunasin + H2O <=> Mandelonitrile + D-Glucose (R02558, EC 3.2.1.21). Catalysed by beta-glucosidase: BCIN_07g06700, BCIN_10g02650; beta-glucosidase: BCIN_03g08710, BCIN_05g07270, BCIN_06g04840, BCIN_08g06830, BCIN_09g02640, BCIN_09g04850, Bcsap1, BCIN_09g06990, BCIN_10g05590, BCIN_10g05630, BCIN_12g02830, BCIN_14g00480, BCIN_15g02440.
* Prunasin <=> Amygdalin. Prunasin + D-Glucose <=> Amygdalin + H2O (R02985, EC 3.2.1.21). Catalysed by beta-glucosidase: BCIN_07g06700, BCIN_10g02650; beta-glucosidase: BCIN_03g08710, BCIN_05g07270, BCIN_06g04840, BCIN_08g06830, BCIN_09g02640, BCIN_09g04850, Bcsap1, BCIN_09g06990, BCIN_10g05590, BCIN_10g05630, BCIN_12g02830, BCIN_14g00480, BCIN_15g02440.
* (S)-3-Hydroxybutanoyl-CoA <=> Crotonoyl-CoA. (S)-3-Hydroxybutanoyl-CoA <=> Crotonoyl-CoA + H2O (R03026, EC 4.2.1.17). Catalysed by enoyl-CoA hydratase: BCIN_03g05840.
* (S)-2-Methylbutanoyl-CoA <=> 2-Methylbut-2-enoyl-CoA. (S)-2-Methylbutanoyl-CoA + Acceptor <=> 2-Methylbut-2-enoyl-CoA + Reduced acceptor (R03172, EC 1.3.8.5, 1.3.8.7). Catalysed by acyl-CoA dehydrogenase: BCIN_07g03290, BCIN_16g03180; short-chain 2-methylacyl-CoA dehydrogenase: BCIN_12g04690.
* Links (S)-2-Methylbutanoyl-CoA and CoA. (S)-2-Methylbutanoyl-CoA + Enzyme N6-(dihydrolipoyl)lysine <=> CoA + [Dihydrolipoyllysine-residue (2-methylpropanoyl)transferase] S-(2-methylbutanoyl)dihydrolipoyllysine (R03174, EC 2.3.1.168). Catalysed by 2-oxoisovalerate dehydrogenase E2 component (dihydrolipoyl transacylase): BCIN_11g04250.
* Lathosterol <=> 5alpha-Cholest-8-en-3beta-ol (R03353, EC 5.3.3.5). Catalysed by cholestenol Delta-isomerase: Bcebp4, Bcebp2, BCIN_15g01490.
* 5-Phosphoribosylamine <=> 5'-Phosphoribosylglycinamide. ATP + 5-Phosphoribosylamine + Glycine <=> ADP + Orthophosphate + 5'-Phosphoribosylglycinamide (R04144, EC 6.3.4.13). Catalysed by phosphoribosylamine--glycine ligase / phosphoribosylformylglycinamidine cyclo-ligase: Bcade5 (BCIN_03g05340).
* 5'-Phosphoribosylglycinamide <=> 5'-Phosphoribosyl-N-formylglycinamide. 10-Formyltetrahydrofolate + 5'-Phosphoribosylglycinamide <=> Tetrahydrofolate + 5'-Phosphoribosyl-N-formylglycinamide (R04325, EC 2.1.2.2). Catalysed by phosphoribosylglycinamide formyltransferase: Bcade8 (BCIN_01g08280).
* 5'-Phosphoribosyl-N-formylglycinamide <=> 2-(Formamido)-N1-(5'-phosphoribosyl)acetamidine. ATP + 5'-Phosphoribosyl-N-formylglycinamide + L-Glutamine + H2O <=> ADP + Orthophosphate + 2-(Formamido)-N1-(5'-phosphoribosyl)acetamidine + L-Glutamate (R04463, EC 6.3.5.3). Catalysed by phosphoribosylformylglycinamidine synthase: Bcade6 (BCIN_02g01760).
* 2-(Formamido)-N1-(5'-phosphoribosyl)acetamidine <=> Aminoimidazole ribotide. ATP + 2-(Formamido)-N1-(5'-phosphoribosyl)acetamidine <=> ADP + Orthophosphate + Aminoimidazole ribotide (R04208, EC 6.3.3.1). Catalysed by phosphoribosylamine--glycine ligase / phosphoribosylformylglycinamidine cyclo-ligase: Bcade5.
* 1-(5-Phospho-D-ribosyl)-5-amino-4-imidazolecarboxylate <=> Aminoimidazole ribotide. 1-(5-Phospho-D-ribosyl)-5-amino-4-imidazolecarboxylate <=> Aminoimidazole ribotide + CO2 (R04209, EC 4.1.1.21). Catalysed by phosphoribosylaminoimidazole carboxylase: Bcade2 (BCIN_07g01690).
* 1-(5-Phospho-D-ribosyl)-5-amino-4-imidazolecarboxylate <=> 1-(5'-Phosphoribosyl)-5-amino-4-(N-succinocarboxamide)-imidazole. ATP + 1-(5-Phospho-D-ribosyl)-5-amino-4-imidazolecarboxylate + L-Aspartate <=> ADP + Orthophosphate + 1-(5'-Phosphoribosyl)-5-amino-4-(N-succinocarboxamide)-imidazole (R04591, EC 6.3.2.6). Catalysed by phosphoribosylaminoimidazole-succinocarboxamide synthase: Bcade1 (BCIN_01g02090).
* 1-(5'-Phosphoribosyl)-5-amino-4-(N-succinocarboxamide)-imidazole <=> 1-(5'-Phosphoribosyl)-5-amino-4-imidazolecarboxamide. 1-(5'-Phosphoribosyl)-5-amino-4-(N-succinocarboxamide)-imidazole <=> Fumarate + 1-(5'-Phosphoribosyl)-5-amino-4-imidazolecarboxamide (R04559, EC 4.3.2.2). Catalysed by adenylosuccinate lyase: BCIN_13g03880.
* 1-(5'-Phosphoribosyl)-5-amino-4-imidazolecarboxamide <=> 1-(5'-Phosphoribosyl)-5-formamido-4-imidazolecarboxamide. 10-Formyltetrahydrofolate + 1-(5'-Phosphoribosyl)-5-amino-4-imidazolecarboxamide <=> Tetrahydrofolate + 1-(5'-Phosphoribosyl)-5-formamido-4-imidazolecarboxamide (R04560, EC 2.1.2.3). Catalysed by phosphoribosylaminoimidazolecarboxamide formyltransferase / IMP cyclohydrolase: BCIN_01g09580.
* (2S,3S)-3-Hydroxy-2-methylbutanoyl-CoA <=> 2-Methylacetoacetyl-CoA. (2S,3S)-3-Hydroxy-2-methylbutanoyl-CoA + NAD+ <=> 2-Methylacetoacetyl-CoA + NADH + H+ (R04203, EC 1.1.1.178, 1.1.1.35). Catalysed by 3-hydroxyacyl-CoA dehydrogenase / 3-hydroxy-2-methylbutyryl-CoA dehydrogenase: BCIN_05g06820.
* (2S,3S)-3-Hydroxy-2-methylbutanoyl-CoA <=> 2-Methylbut-2-enoyl-CoA. (2S,3S)-3-Hydroxy-2-methylbutanoyl-CoA <=> 2-Methylbut-2-enoyl-CoA + H2O (R04204, EC 4.2.1.17). Catalysed by enoyl-CoA hydratase: BCIN_03g05840.
* Homoisocitrate <=> (Z)-But-1-ene-1,2,4-tricarboxylate. Homoisocitrate <=> (Z)-But-1-ene-1,2,4-tricarboxylate + H2O (R04371, EC 4.2.1.36). Catalysed by homoaconitate hydratase: Bclys4 (BCIN_14g00430).
* Lathosterol <=> 7-Dehydrocholesterol. Lathosterol + 2 Ferrocytochrome b5 + Oxygen + 2 H+ <=> 7-Dehydrocholesterol + 2 Ferricytochrome b5 + 2 H2O (R07215, EC 1.14.19.20). Catalysed by Delta7-sterol 5-desaturase: Bcerg3.
* 1,7-Dimethylxanthine <=> 1,7-Dimethyluric acid. 1,7-Dimethylxanthine + Oxygen + H2O <=> 1,7-Dimethyluric acid + Hydrogen peroxide (R07977, EC 1.17.3.2). Catalysed by xanthine dehydrogenase/oxidase: BCIN_12g02310, BCIN_14g05060.
* Versicolorone <=> Versiconol acetate. Versicolorone + NADPH + H+ + Oxygen <=> Versiconol acetate + NADP+ + H2O (R10478). Catalysed by hydroxyversicolorone monooxygenase: BCIN_09g01960.
* Versiconol acetate <=> Versiconol. Versiconol acetate + H2O <=> Versiconol + Acetate (R10398, EC 3.1.1.94). Catalysed by versiconal hemiacetal acetate esterase: BCIN_02g03480.
* Very-long-chain (3R)-3-hydroxyacyl-CoA <=> Very-long-chain 3-oxoacyl-CoA. Very-long-chain (3R)-3-hydroxyacyl-CoA + NADP+ <=> Very-long-chain 3-oxoacyl-CoA + NADPH + H+ (R10826, EC 1.1.1.330). Catalysed by 17beta-estradiol 17-dehydrogenase / very-long-chain 3-oxoacyl-CoA reductase: BCIN_15g05550.
* Very-long-chain (3R)-3-hydroxyacyl-CoA <=> Very-long-chain trans-2,3-dehydroacyl-CoA. Very-long-chain (3R)-3-hydroxyacyl-CoA <=> Very-long-chain trans-2,3-dehydroacyl-CoA + H2O (R10827, EC 4.2.1.134). Catalysed by very-long-chain (3R)-3-hydroxyacyl-CoA dehydratase: Bcphs1 (BCIN_08g03790).
* Very-long-chain trans-2,3-dehydroacyl-CoA <=> Very-long-chain acyl-CoA. Very-long-chain acyl-CoA + NADP+ <=> Very-long-chain trans-2,3-dehydroacyl-CoA + NADPH + H+ (R10828, EC 1.3.1.93). Catalysed by very-long-chain enoyl-CoA reductase: BCIN_04g05010.
* UDP-glucose <=> D-Glucose 1-phosphate. UTP + D-Glucose 1-phosphate <=> Diphosphate + UDP-glucose (R00289, EC 2.7.7.9). Catalysed by UTP--glucose-1-phosphate uridylyltransferase: Bcugp1 (BCIN_01g03640).
* UDP-glucose <=> Amylose. UDP-glucose + Amylose <=> UDP + Amylose (R00292, EC 2.4.1.11). Catalysed by glycogen synthase: BCIN_15g02270; glycogenin: BCIN_10g02280.
* D-Fructose <=> D-Fructose 6-phosphate. ATP + D-Fructose <=> ADP + D-Fructose 6-phosphate (R00760, EC 2.7.1.1). Catalysed by hexokinase: BCIN_01g09990, Bcglk, Bchxk.
* Sucrose <=> D-Fructose. Sucrose + H2O <=> D-Fructose + D-Glucose (R00801, EC 3.2.1.20, 3.2.1.26). Catalysed by alpha-glucosidase: BCIN_11g06440, BCIN_14g00650; beta-fructofuranosidase: BCIN_10g05710.
* UDP-glucose <=> alpha,alpha'-Trehalose 6-phosphate. UDP-glucose + alpha-D-Glucose 6-phosphate <=> UDP + alpha,alpha'-Trehalose 6-phosphate (R02737, EC 2.4.1.15). Catalysed by trehalose 6-phosphate synthase: Bctps1 (BCIN_02g08340); trehalose 6-phosphate synthase/phosphatase: Bctps2 (BCIN_07g00940).
* alpha,alpha'-Trehalose 6-phosphate <=> alpha,alpha-Trehalose. alpha,alpha'-Trehalose 6-phosphate + H2O <=> alpha,alpha-Trehalose + Orthophosphate (R02778, EC 3.1.3.12). Catalysed by trehalose 6-phosphate synthase/phosphatase: Bctps2.
* (S)-3-Methyl-2-oxopentanoic acid + Enzyme N6-(lipoyl)lysine <=> [Dihydrolipoyllysine-residue (2-methylpropanoyl)transferase] S-(2-methylbutanoyl)dihydrolipoyllysine + CO2 (R04225, EC 1.2.4.4). Catalysed by 2-oxoisovalerate dehydrogenase E1 component subunit alpha: BCIN_13g01430; 2-oxoisovalerate dehydrogenase E1 component subunit beta: BCIN_13g03020.
* Prephytoene diphosphate <=> all-trans-Phytoene + Diphosphate (R07270, EC 2.5.1.32). Catalysed by 15-cis-phytoene synthase / lycopene beta-cyclase: Bcphs1.
* Episterol + 2 Ferrocytochrome b5 + Oxygen + 2 H+ <=> 5,7,24(28)-Ergostatrienol + 2 Ferricytochrome b5 + 2 H2O (R07505). Catalysed by Delta7-sterol 5-desaturase: Bcerg3.
* Enzyme N6-(dihydrolipoyl)lysine + NAD+ <=> Enzyme N6-(lipoyl)lysine + NADH + H+ (R07618, EC 1.8.1.4). Catalysed by dihydrolipoyl dehydrogenase: BCIN_02g06400.

[Other genes on the map]
* BCIN_02g06580: hypothetical protein [K01568; EC 4.1.1.1]
* BCIN_10g00720: hypothetical protein [K19200]
* BCIN_02g05780: hypothetical protein [K20247; EC 4.4.1.36]
* BCIN_06g02750: hypothetical protein [K20247; EC 4.4.1.36]
* BCIN_12g00610: hypothetical protein [K20247; EC 4.4.1.36]
* BCIN_01g09100: hypothetical protein [K22337]

Name of this pathway: Biosynthesis of secondary metabolites - Botrytis cinerea (gray mold)
KEGG pathway bfu01110

[Modules complete in this genome]
* Valine/isoleucine biosynthesis, pyruvate => valine / 2-oxobutanoate => isoleucine (M00019)
* Shikimate pathway, phosphoenolpyruvate + erythrose-4P => chorismate (M00022)
* Tryptophan biosynthesis, chorismate => tryptophan (M00023)
* Phenylalanine biosynthesis, chorismate => phenylpyruvate => phenylalanine (M00024)
* C10-C20 isoprenoid biosynthesis, non-plant eukaryotes (M00367)
* Histidine biosynthesis, PRPP => histidine (M00026)
* Glyoxylate cycle (M00012)
* Ergocalciferol biosynthesis, FPP => ergosterol/ergocalciferol (M00102)
* Threonine biosynthesis, aspartate => homoserine => threonine (M00018)
* C5 isoprenoid biosynthesis, mevalonate pathway (M00095)
* Lycopene biosynthesis, geranylgeranyl-PP => lycopene (M00097)
* Leucine biosynthesis, 2-oxoisovalerate => 2-oxoisocaproate (M00432)
* Heme biosynthesis, animals and fungi, glycine => heme (M00868)
* Ergothioneine biosynthesis, fungi, histidine => ergothioneine (M01061)
* Ferricrocin biosynthesis, ornithine => ferricrocin (M01070)
* Fusarinine C biosynthesis, ornithine => fusarinine C (M01071)
